Pathway: Biosynthesis of amino acids - Desulfosudis oleivorans
KEGG pathway dol01230
Organism: Desulfosudis oleivorans (Prokaryotes > Bacteria > Thermodesulfobacteriota > Desulfosudis)
Derived from the reference map by orthology, which does not show that the pathway is active here.
Class: Pathway map

This map presents a modular architecture of the biosynthesis pathways of twenty amino acids, which may be viewed as consisting of the core part and its extensions. The core part is the KEGG module for conversion of three-carbon compounds from glyceraldehyde-3P to pyruvate, together with the pathways around serine and glycine. This KEGG module is the most conserved one in the KEGG MODULE database and is found in almost all the completely sequenced genomes. The extensions are the pathways containing the reaction modules RM001, RM033, RM032, and RM002 for biosynthesis of branched-chain amino acids (left) and basic amino acids (bottom), and the pathways for biosynthesis of histidine and aromatic amino acids (top right). It is interesting to note that the so-called essential amino acids that cannot be synthesized in human and other organisms generally appear in these extensions. Furthermore, the bottom extension of basic amino acids appears to be most divergent containing multiple pathways for lysine biosynthesis and multiple gene sets for arginine biosynthesis.

## Valine/isoleucine biosynthesis, pyruvate => valine / 2-oxobutanoate => isoleucine (module M00019, complete in this genome)
(1) Pyruvate => (S)-2-Acetolactate. (S)-2-Acetolactate + CO2 <=> 2 Pyruvate (R00226, EC 2.2.1.6). Catalysed by acetolactate synthase I/II/III large subunit: Dole_2037; acetolactate synthase I/III small subunit: Dole_2038.
(2) (S)-2-Acetolactate <=> 3-Hydroxy-3-methyl-2-oxobutanoic acid (R05071, EC 1.1.1.86). Catalysed by ketol-acid reductoisomerase: Dole_2039.
(3) 3-Hydroxy-3-methyl-2-oxobutanoic acid => (R)-2,3-Dihydroxy-3-methylbutanoate. (R)-2,3-Dihydroxy-3-methylbutanoate + NADP+ <=> 3-Hydroxy-3-methyl-2-oxobutanoic acid + NADPH + H+ (R04440, EC 1.1.1.86). Catalysed by ketol-acid reductoisomerase: Dole_2039.
  Alternative to steps 2-3: (S)-2-Acetolactate => (R)-2,3-Dihydroxy-3-methylbutanoate. (R)-2,3-Dihydroxy-3-methylbutanoate + NADP+ <=> (S)-2-Acetolactate + NADPH + H+ (R04439, EC 1.1.1.86). Catalysed by ketol-acid reductoisomerase: Dole_2039.
(4) (R)-2,3-Dihydroxy-3-methylbutanoate => 3-Methyl-2-oxobutanoic acid. (R)-2,3-Dihydroxy-3-methylbutanoate <=> 3-Methyl-2-oxobutanoic acid + H2O (R04441, EC 4.2.1.9). Catalysed by dihydroxy-acid dehydratase: Dole_2036.
(5) 3-Methyl-2-oxobutanoic acid <=> L-Valine. L-Valine + 2-Oxoglutarate <=> 3-Methyl-2-oxobutanoic acid + L-Glutamate (R01214, EC 2.6.1.42). Catalysed by branched-chain amino acid aminotransferase: Dole_2663.
(6) New starting compound: 2-Oxobutanoate => (S)-2-Aceto-2-hydroxybutanoate. Pyruvate + 2-Oxobutanoate <=> (S)-2-Aceto-2-hydroxybutanoate + CO2 (R08648, EC 2.2.1.6). Catalysed by acetolactate synthase I/II/III large subunit: Dole_2037; acetolactate synthase I/III small subunit: Dole_2038.
(7) (S)-2-Aceto-2-hydroxybutanoate <=> (R)-3-Hydroxy-3-methyl-2-oxopentanoate (R05069, EC 1.1.1.86). Catalysed by ketol-acid reductoisomerase: Dole_2039.
(8) (R)-3-Hydroxy-3-methyl-2-oxopentanoate => (R)-2,3-Dihydroxy-3-methylpentanoate. (R)-2,3-Dihydroxy-3-methylpentanoate + NADP+ <=> (R)-3-Hydroxy-3-methyl-2-oxopentanoate + NADPH + H+ (R05068, EC 1.1.1.86). Catalysed by ketol-acid reductoisomerase: Dole_2039.
(9) (R)-2,3-Dihydroxy-3-methylpentanoate => (S)-3-Methyl-2-oxopentanoic acid. (R)-2,3-Dihydroxy-3-methylpentanoate <=> (S)-3-Methyl-2-oxopentanoic acid + H2O (R05070, EC 4.2.1.9). Catalysed by dihydroxy-acid dehydratase: Dole_2036.
(10) (S)-3-Methyl-2-oxopentanoic acid <=> L-Isoleucine. L-Isoleucine + 2-Oxoglutarate <=> (S)-3-Methyl-2-oxopentanoic acid + L-Glutamate (R02199, EC 2.6.1.42). Catalysed by branched-chain amino acid aminotransferase: Dole_2663.

## Lysine biosynthesis, DAP aminotransferase pathway, aspartate => lysine (module M00527, complete in this genome)
(1) L-Aspartate => 4-Phospho-L-aspartate. ATP + L-Aspartate <=> ADP + 4-Phospho-L-aspartate (R00480, EC 2.7.2.4). Catalysed by aspartate kinase: Dole_0773, Dole_0959.
(2) 4-Phospho-L-aspartate => L-Aspartate 4-semialdehyde. L-Aspartate 4-semialdehyde + Orthophosphate + NADP+ <=> 4-Phospho-L-aspartate + NADPH + H+ (R02291, EC 1.2.1.11). Catalysed by aspartate-semialdehyde dehydrogenase: Dole_2220.
(3) L-Aspartate 4-semialdehyde => (2S,4S)-4-Hydroxy-2,3,4,5-tetrahydrodipicolinate. L-Aspartate 4-semialdehyde + Pyruvate <=> (2S,4S)-4-Hydroxy-2,3,4,5-tetrahydrodipicolinate + H2O (R10147, EC 4.3.3.7). Catalysed by 4-hydroxy-tetrahydrodipicolinate synthase: Dole_2667.
(4) (2S,4S)-4-Hydroxy-2,3,4,5-tetrahydrodipicolinate => 2,3,4,5-Tetrahydrodipicolinate. 2,3,4,5-Tetrahydrodipicolinate + NAD+ + H2O <=> (2S,4S)-4-Hydroxy-2,3,4,5-tetrahydrodipicolinate + NADH + H+ (R04198, EC 1.17.1.8). Catalysed by 4-hydroxy-tetrahydrodipicolinate reductase: Dole_1396. Alternatively: 2,3,4,5-Tetrahydrodipicolinate + NADP+ + H2O <=> (2S,4S)-4-Hydroxy-2,3,4,5-tetrahydrodipicolinate + NADPH + H+ (R04199, EC 1.17.1.8). Catalysed by 4-hydroxy-tetrahydrodipicolinate reductase: Dole_1396.
(5) 2,3,4,5-Tetrahydrodipicolinate => LL-2,6-Diaminoheptanedioate. LL-2,6-Diaminoheptanedioate + 2-Oxoglutarate <=> 2,3,4,5-Tetrahydrodipicolinate + L-Glutamate + H2O (R07613, EC 2.6.1.83). Catalysed by LL-diaminopimelate aminotransferase: Dole_2779.
(6) LL-2,6-Diaminoheptanedioate <=> meso-2,6-Diaminoheptanedioate (R02735, EC 5.1.1.7). Catalysed by diaminopimelate epimerase: Dole_3160.
(7) meso-2,6-Diaminoheptanedioate => L-Lysine. meso-2,6-Diaminoheptanedioate <=> L-Lysine + CO2 (R00451, EC 4.1.1.20). Catalysed by diaminopimelate decarboxylase: Dole_2135, Dole_3243.

## Glycolysis, core module involving three-carbon compounds (module M00002, complete in this genome)
(1) Glycerone phosphate <=> D-Glyceraldehyde 3-phosphate. D-Glyceraldehyde 3-phosphate <=> Glycerone phosphate (R01015, EC 5.3.1.1). Catalysed by triosephosphate isomerase (TIM): Dole_0499.
(2) D-Glyceraldehyde 3-phosphate <=> 3-Phospho-D-glyceroyl phosphate. D-Glyceraldehyde 3-phosphate + Orthophosphate + NAD+ <=> 3-Phospho-D-glyceroyl phosphate + NADH + H+ (R01061, EC 1.2.1.12). Catalysed by glyceraldehyde 3-phosphate dehydrogenase (phosphorylating): Dole_0222, Dole_0500.
(3) 3-Phospho-D-glyceroyl phosphate <=> 3-Phospho-D-glycerate. ATP + 3-Phospho-D-glycerate <=> ADP + 3-Phospho-D-glyceroyl phosphate (R01512, EC 2.7.2.3). Catalysed by phosphoglycerate kinase: Dole_0677.
  Alternative to steps 2-3: D-Glyceraldehyde 3-phosphate => 3-Phospho-D-glycerate. D-Glyceraldehyde 3-phosphate + H2O + 2 Oxidized ferredoxin <=> 3-Phospho-D-glycerate + 2 H+ + 2 Reduced ferredoxin (R07159, EC 1.2.7.6). Catalysed by glyceraldehyde-3-phosphate dehydrogenase (ferredoxin): Dole_2101.
(4) 3-Phospho-D-glycerate <=> 2-Phospho-D-glycerate. 2-Phospho-D-glycerate <=> 3-Phospho-D-glycerate (R01518, EC 5.4.2.12). Catalysed by 2,3-bisphosphoglycerate-independent phosphoglycerate mutase: Dole_0093.
(5) 2-Phospho-D-glycerate <=> Phosphoenolpyruvate. 2-Phospho-D-glycerate <=> Phosphoenolpyruvate + H2O (R00658, EC 4.2.1.11). Catalysed by enolase 1/2/3: Dole_0339.
(6) Phosphoenolpyruvate => Pyruvate. ATP + Pyruvate <=> ADP + Phosphoenolpyruvate (R00200, EC 2.7.1.40). Catalysed by pyruvate kinase: Dole_2125.

## Tryptophan biosynthesis, chorismate => tryptophan (module M00023, complete in this genome)
(1) Chorismate => Anthranilate. Chorismate + Ammonia <=> Anthranilate + Pyruvate + H2O (R00985, EC 4.1.3.27). Catalysed by anthranilate synthase component I: Dole_1569; anthranilate synthase component II: Dole_1568. Alternatively: Chorismate + L-Glutamine <=> Anthranilate + Pyruvate + L-Glutamate (R00986, EC 4.1.3.27). Catalysed by anthranilate synthase component I: Dole_1569; anthranilate synthase component II: Dole_1568.
(2) Anthranilate => N-(5-Phospho-D-ribosyl)anthranilate. N-(5-Phospho-D-ribosyl)anthranilate + Diphosphate <=> Anthranilate + 5-Phospho-alpha-D-ribose 1-diphosphate (R01073, EC 2.4.2.18). Catalysed by anthranilate phosphoribosyltransferase: Dole_1567.
(3) N-(5-Phospho-D-ribosyl)anthranilate <=> 1-(2-Carboxyphenylamino)-1-deoxy-D-ribulose 5-phosphate (R03509, EC 5.3.1.24). Catalysed by phosphoribosylanthranilate isomerase: Dole_1565, Dole_2359.
(4) 1-(2-Carboxyphenylamino)-1-deoxy-D-ribulose 5-phosphate => Indoleglycerol phosphate. 1-(2-Carboxyphenylamino)-1-deoxy-D-ribulose 5-phosphate <=> Indoleglycerol phosphate + CO2 + H2O (R03508, EC 4.1.1.48). Catalysed by indole-3-glycerol phosphate synthase: Dole_1566.
(5) Indoleglycerol phosphate => L-Tryptophan. L-Serine + Indoleglycerol phosphate <=> L-Tryptophan + D-Glyceraldehyde 3-phosphate + H2O (R02722, EC 4.2.1.20). Catalysed by tryptophan synthase alpha chain: Dole_1563; tryptophan synthase beta chain: Dole_1564; tryptophan synthase beta chain: Dole_2074.

## Threonine biosynthesis, aspartate => homoserine => threonine (module M00018, complete in this genome)
(1) L-Aspartate => 4-Phospho-L-aspartate. Reaction R00480 (Dole_0773, Dole_0959), as in step 1 of module M00527.
(2) 4-Phospho-L-aspartate => L-Aspartate 4-semialdehyde. Reaction R02291 (Dole_2220), as in step 2 of module M00527.
(3) L-Aspartate 4-semialdehyde => L-Homoserine. L-Homoserine + NAD+ <=> L-Aspartate 4-semialdehyde + NADH + H+ (R01773, EC 1.1.1.3). Catalysed by homoserine dehydrogenase: Dole_0291. Alternatively: L-Homoserine + NADP+ <=> L-Aspartate 4-semialdehyde + NADPH + H+ (R01775, EC 1.1.1.3). Catalysed by homoserine dehydrogenase: Dole_0291.
(4) L-Homoserine => O-Phospho-L-homoserine. ATP + L-Homoserine <=> ADP + O-Phospho-L-homoserine (R01771, EC 2.7.1.39). Catalysed by phosphoserine / homoserine phosphotransferase: Dole_0290.
(5) O-Phospho-L-homoserine => L-Threonine. O-Phospho-L-homoserine + H2O <=> L-Threonine + Orthophosphate (R01466, EC 4.2.3.1). Catalysed by threonine synthase: Dole_2746.

## Ornithine biosynthesis, glutamate => ornithine (module M00028, complete in this genome)
(1) L-Glutamate => N-Acetyl-L-glutamate. Acetyl-CoA + L-Glutamate <=> CoA + N-Acetyl-L-glutamate (R00259, EC 2.3.1.1). Catalysed by amino-acid N-acetyltransferase: Dole_0134; glutamate N-acetyltransferase / amino-acid N-acetyltransferase: Dole_0059.
(2) N-Acetyl-L-glutamate => N-Acetyl-L-glutamate 5-phosphate. ATP + N-Acetyl-L-glutamate <=> ADP + N-Acetyl-L-glutamate 5-phosphate (R02649, EC 2.7.2.8). Catalysed by acetylglutamate kinase: Dole_2494.
(3) N-Acetyl-L-glutamate 5-phosphate => N-Acetyl-L-glutamate 5-semialdehyde. N-Acetyl-L-glutamate 5-semialdehyde + Orthophosphate + NADP+ <=> N-Acetyl-L-glutamate 5-phosphate + NADPH + H+ (R03443, EC 1.2.1.38). Catalysed by N-acetyl-gamma-glutamyl-phosphate reductase: Dole_2034.
(4) N-Acetyl-L-glutamate 5-semialdehyde => N-Acetylornithine. N-Acetylornithine + 2-Oxoglutarate <=> N-Acetyl-L-glutamate 5-semialdehyde + L-Glutamate (R02283, EC 2.6.1.11). Catalysed by acetylornithine/N-succinyldiaminopimelate aminotransferase: Dole_2493.
(5) N-Acetylornithine => L-Ornithine. N-Acetylornithine + L-Glutamate <=> L-Ornithine + N-Acetyl-L-glutamate (R02282, EC 2.3.1.35). Catalysed by glutamate N-acetyltransferase / amino-acid N-acetyltransferase: Dole_0059.

## Pentose phosphate pathway, non-oxidative phase, fructose-6P => ribose-5P (module M00007, complete in this genome)
(1) D-Fructose 6-phosphate + D-Glyceraldehyde 3-phosphate <=> D-Erythrose 4-phosphate + D-Xylulose 5-phosphate (R01067, EC 2.2.1.1). Catalysed by transketolase: Dole_0367, Dole_1130, Dole_1131.
(2) D-Erythrose 4-phosphate + D-Fructose 6-phosphate <=> Sedoheptulose 7-phosphate + D-Glyceraldehyde 3-phosphate. Sedoheptulose 7-phosphate + D-Glyceraldehyde 3-phosphate <=> D-Erythrose 4-phosphate + D-Fructose 6-phosphate (R08575, EC 2.2.1.2). Catalysed by transaldolase: Dole_2486.
(3) Sedoheptulose 7-phosphate + D-Glyceraldehyde 3-phosphate <=> D-Ribose 5-phosphate + D-Xylulose 5-phosphate (R01641, EC 2.2.1.1). Catalysed by transketolase: Dole_0367, Dole_1130, Dole_1131.
(4) D-Xylulose 5-phosphate <=> D-Ribulose 5-phosphate. D-Ribulose 5-phosphate <=> D-Xylulose 5-phosphate (R01529, EC 5.1.3.1). Catalysed by ribulose-phosphate 3-epimerase: Dole_2229.
(5) D-Ribulose 5-phosphate <=> D-Ribose 5-phosphate. D-Ribose 5-phosphate <=> D-Ribulose 5-phosphate (R01056, EC 5.3.1.6). Catalysed by ribose 5-phosphate isomerase B: Dole_1057.

## Serine biosynthesis, glycerate-3P => serine (module M00020, complete in this genome)
(1) 3-Phospho-D-glycerate <=> 3-Phosphonooxypyruvate. 3-Phospho-D-glycerate + NAD+ <=> 3-Phosphonooxypyruvate + NADH + H+ (R01513, EC 1.1.1.95). Catalysed by D-3-phosphoglycerate dehydrogenase / 2-oxoglutarate reductase: Dole_2813, Dole_2852.
(2) 3-Phosphonooxypyruvate <=> O-Phospho-L-serine. O-Phospho-L-serine + 2-Oxoglutarate <=> 3-Phosphonooxypyruvate + L-Glutamate (R04173, EC 2.6.1.52). Catalysed by phosphoserine aminotransferase: Dole_3221.
(3) O-Phospho-L-serine => L-Serine. O-Phospho-L-serine + H2O <=> L-Serine + Orthophosphate (R00582, EC 3.1.3.3). Catalysed by phosphoserine / homoserine phosphotransferase: Dole_0290.

## Citrate cycle, first carbon oxidation, oxaloacetate => 2-oxoglutarate (module M00010, complete in this genome)
(1) Oxaloacetate + Acetyl-CoA => Citrate. Citrate + CoA <=> Acetyl-CoA + H2O + Oxaloacetate (R00351, EC 2.3.3.1, 2.3.3.5). Catalysed by citrate synthase: Dole_0026, Dole_1063.
(2) Citrate => Isocitrate. Citrate <=> cis-Aconitate + H2O (R01325, EC 4.2.1.3). Catalysed by aconitate hydratase 2 / 2-methylisocitrate dehydratase: Dole_1003. Then: Isocitrate <=> cis-Aconitate + H2O (R01900, EC 4.2.1.3). Catalysed by aconitate hydratase 2 / 2-methylisocitrate dehydratase: Dole_1003. Alternatively: Citrate <=> Isocitrate (R01324, EC 4.2.1.3). Catalysed by aconitate hydratase 2 / 2-methylisocitrate dehydratase: Dole_1003.
(3) Isocitrate => 2-Oxoglutarate. Isocitrate + NADP+ <=> Oxalosuccinate + NADPH + H+ (R01899, EC 1.1.1.42). Catalysed by isocitrate dehydrogenase: Dole_1908. Then: Oxalosuccinate <=> 2-Oxoglutarate + CO2 (R00268, EC 1.1.1.42). Catalysed by isocitrate dehydrogenase: Dole_1908. Alternatively: Isocitrate + NADP+ <=> 2-Oxoglutarate + CO2 + NADPH + H+ (R00267, EC 1.1.1.42). Catalysed by isocitrate dehydrogenase: Dole_1908.

## Proline biosynthesis, glutamate => proline (module M00015, complete in this genome)
(1) L-Glutamate => L-Glutamyl 5-phosphate. ATP + L-Glutamate <=> ADP + L-Glutamyl 5-phosphate (R00239, EC 2.7.2.11). Catalysed by glutamate 5-kinase: Dole_0089.
(2) L-Glutamyl 5-phosphate => L-Glutamate 5-semialdehyde. L-Glutamate 5-semialdehyde + Orthophosphate + NADP+ <=> L-Glutamyl 5-phosphate + NADPH + H+ (R03313, EC 1.2.1.41). Catalysed by glutamate-5-semialdehyde dehydrogenase: Dole_0090.
(3) L-Glutamate 5-semialdehyde => (S)-1-Pyrroline-5-carboxylate. L-Glutamate 5-semialdehyde <=> (S)-1-Pyrroline-5-carboxylate + H2O (R03314). Non-enzymatic.
(4) (S)-1-Pyrroline-5-carboxylate => L-Proline. L-Proline + NADP+ <=> (S)-1-Pyrroline-5-carboxylate + NADPH + H+ (R01251, EC 1.5.1.2). Catalysed by pyrroline-5-carboxylate reductase: Dole_0129.

## Arginine biosynthesis, ornithine => arginine (module M00844, complete in this genome)
(1) Carbamoyl phosphate + L-Ornithine => L-Citrulline. Carbamoyl phosphate + L-Ornithine <=> Orthophosphate + L-Citrulline (R01398, EC 2.1.3.3). Catalysed by ornithine carbamoyltransferase: Dole_2492.
(2) L-Citrulline + L-Aspartate => N-(L-Arginino)succinate. ATP + L-Citrulline + L-Aspartate <=> AMP + Diphosphate + N-(L-Arginino)succinate (R01954, EC 6.3.4.5). Catalysed by argininosuccinate synthase: Dole_2491.
(3) N-(L-Arginino)succinate => L-Arginine + Fumarate. N-(L-Arginino)succinate <=> Fumarate + L-Arginine (R01086, EC 4.3.2.1). Catalysed by argininosuccinate lyase: Dole_2490.

## Methionine biosynthesis, aspartate => homoserine => methionine (module M00017, partly present)
(1) L-Aspartate => 4-Phospho-L-aspartate. Reaction R00480 (Dole_0773, Dole_0959), as in step 1 of module M00527.
(2) 4-Phospho-L-aspartate => L-Aspartate 4-semialdehyde. Reaction R02291 (Dole_2220), as in step 2 of module M00527.
(3) L-Aspartate 4-semialdehyde => L-Homoserine. Reaction R01773 (Dole_0291), as in step 3 of module M00018. Alternatively: Reaction R01775 (Dole_0291), as in step 3 of module M00018.
(4) L-Homoserine => O-Succinyl-L-homoserine. Succinyl-CoA + L-Homoserine <=> CoA + O-Succinyl-L-homoserine (R01777, EC 2.3.1.46). Catalysed by homoserine O-acetyltransferase/O-succinyltransferase: Dole_0752.
(5) O-Succinyl-L-homoserine => L-Cystathionine. O-Succinyl-L-homoserine + L-Cysteine <=> L-Cystathionine + Succinate (R03260, EC 2.5.1.48). Catalysed by cystathionine gamma-synthase: Dole_1401.
(6) From the product of step 3: L-Homoserine => O-Phospho-L-homoserine. Reaction R01771 (Dole_0290), as in step 4 of module M00018.
(7) O-Phospho-L-homoserine => L-Cystathionine. Reaction R13363. No gene is listed for this step.
(8) L-Cystathionine => L-Homocysteine. Reaction R01286. No gene is listed for this step.
(9) L-Homocysteine => L-Methionine. Reaction R00946 or R04405. No gene is listed for this step.

## Histidine biosynthesis, PRPP => histidine (module M00026, partly present)
(1) 5-Phospho-alpha-D-ribose 1-diphosphate => 1-(5-Phospho-D-ribosyl)-ATP. 1-(5-Phospho-D-ribosyl)-ATP + Diphosphate <=> ATP + 5-Phospho-alpha-D-ribose 1-diphosphate (R01071, EC 2.4.2.17). Catalysed by ATP phosphoribosyltransferase: Dole_1118.
(2) 1-(5-Phospho-D-ribosyl)-ATP => Phosphoribosyl-AMP. Reaction R04035. No gene is listed for this step.
(3) Phosphoribosyl-AMP => 5-(5-Phospho-D-ribosylaminoformimino)-1-(5-phosphoribosyl)-imidazole-4-carboxamide. Phosphoribosyl-AMP + H2O <=> 5-(5-Phospho-D-ribosylaminoformimino)-1-(5-phosphoribosyl)-imidazole-4-carboxamide (R04037, EC 3.5.4.19). Catalysed by phosphoribosyl-AMP cyclohydrolase: Dole_1119.
(4) 5-(5-Phospho-D-ribosylaminoformimino)-1-(5-phosphoribosyl)-imidazole-4-carboxamide <=> N-(5'-Phospho-D-1'-ribulosylformimino)-5-amino-1-(5''-phospho-D-ribosyl)-4-imidazolecarboxamide (R04640, EC 5.3.1.16). Catalysed by phosphoribosylformimino-5-aminoimidazole carboxamide ribotide isomerase: Dole_2154.
(5) N-(5'-Phospho-D-1'-ribulosylformimino)-5-amino-1-(5''-phospho-D-ribosyl)-4-imidazolecarboxamide => D-erythro-1-(Imidazol-4-yl)glycerol 3-phosphate. N-(5'-Phospho-D-1'-ribulosylformimino)-5-amino-1-(5''-phospho-D-ribosyl)-4-imidazolecarboxamide + L-Glutamine <=> D-erythro-1-(Imidazol-4-yl)glycerol 3-phosphate + 1-(5'-Phosphoribosyl)-5-amino-4-imidazolecarboxamide + L-Glutamate (R04558, EC 4.3.2.10). Catalysed by imidazole glycerol-phosphate synthase subunit HisF: Dole_0783, Dole_2351; imidazole glycerol-phosphate synthase subunit HisH: Dole_0782.
(6) D-erythro-1-(Imidazol-4-yl)glycerol 3-phosphate => 3-(Imidazol-4-yl)-2-oxopropyl phosphate. D-erythro-1-(Imidazol-4-yl)glycerol 3-phosphate <=> 3-(Imidazol-4-yl)-2-oxopropyl phosphate + H2O (R03457, EC 4.2.1.19). Catalysed by imidazoleglycerol-phosphate dehydratase: Dole_2155.
(7) 3-(Imidazol-4-yl)-2-oxopropyl phosphate => L-Histidinol phosphate. L-Histidinol phosphate + 2-Oxoglutarate <=> 3-(Imidazol-4-yl)-2-oxopropyl phosphate + L-Glutamate (R03243, EC 2.6.1.9). Catalysed by histidinol-phosphate aminotransferase: Dole_1983.
(8) L-Histidinol phosphate => L-Histidinol. Reaction R03013. No gene is listed for this step.
(9) L-Histidinol => L-Histidinal. L-Histidinol + NAD+ <=> L-Histidinal + NADH + H+ (R03012, EC 1.1.1.23). Catalysed by histidinol dehydrogenase: Dole_3222.
(10) L-Histidinal => L-Histidine. L-Histidinal + H2O + NAD+ <=> L-Histidine + NADH + H+ (R01163, EC 1.1.1.23). Catalysed by histidinol dehydrogenase: Dole_3222.

## Shikimate pathway, phosphoenolpyruvate + erythrose-4P => chorismate (module M00022, partly present)
(1) Phosphoenolpyruvate + D-Erythrose 4-phosphate => 2-Dehydro-3-deoxy-D-arabino-heptonate 7-phosphate. Reaction R01826. No gene is listed for this step.
(2) 2-Dehydro-3-deoxy-D-arabino-heptonate 7-phosphate => 3-Dehydroquinate. Reaction R03083. No gene is listed for this step.
(3) 3-Dehydroquinate => 3-Dehydroshikimate. 3-Dehydroquinate <=> 3-Dehydroshikimate + H2O (R03084, EC 4.2.1.10). Catalysed by 3-dehydroquinate dehydratase II: Dole_2228.
(4) 3-Dehydroshikimate => Shikimate. Shikimate + NADP+ <=> 3-Dehydroshikimate + NADPH + H+ (R02413, EC 1.1.1.25). Catalysed by shikimate dehydrogenase: Dole_3109.
(5) Shikimate => Shikimate 3-phosphate. ATP + Shikimate <=> ADP + Shikimate 3-phosphate (R02412, EC 2.7.1.71). Catalysed by shikimate kinase: Dole_1948, Dole_3110.
(6) Shikimate 3-phosphate => 5-O-(1-Carboxyvinyl)-3-phosphoshikimate. Phosphoenolpyruvate + Shikimate 3-phosphate <=> Orthophosphate + 5-O-(1-Carboxyvinyl)-3-phosphoshikimate (R03460, EC 2.5.1.19). Catalysed by 3-phosphoshikimate 1-carboxyvinyltransferase: Dole_1949.
(7) 5-O-(1-Carboxyvinyl)-3-phosphoshikimate => Chorismate. 5-O-(1-Carboxyvinyl)-3-phosphoshikimate <=> Chorismate + Orthophosphate (R01714, EC 4.2.3.5). Catalysed by chorismate synthase: Dole_1947.

## Tyrosine biosynthesis, chorismate => HPP => tyrosine (module M00025, partly present)
(1) Chorismate <=> Prephenate (R01715, EC 5.4.99.5). Catalysed by chorismate mutase / prephenate dehydratase: Dole_1950, Dole_2583.
(2) Prephenate => 3-(4-Hydroxyphenyl)pyruvate. Prephenate + NAD+ <=> 3-(4-Hydroxyphenyl)pyruvate + CO2 + NADH + H+ (R01728, EC 1.3.1.12). Catalysed by prephenate dehydrogenase: Dole_1946.
(3) 3-(4-Hydroxyphenyl)pyruvate => L-Tyrosine. L-Tyrosine + 2-Oxoglutarate <=> 3-(4-Hydroxyphenyl)pyruvate + L-Glutamate (R00734, EC 2.6.1.1, 2.6.1.9). Catalysed by histidinol-phosphate aminotransferase: Dole_1983; aspartate aminotransferase: Dole_0081.

## Isoleucine biosynthesis, pyruvate => 2-oxobutanoate (module M00535, partly present)
(1) Pyruvate => (R)-2-Methylmalate. Reaction R07399. No gene is listed for this step.
(2) (R)-2-Methylmalate => 2-Methylmaleate. (R)-2-Methylmalate <=> 2-Methylmaleate + H2O (R03896, EC 4.2.1.35). Catalysed by 3-isopropylmalate/(R)-2-methylmalate dehydratase large subunit: Dole_3159; 3-isopropylmalate/(R)-2-methylmalate dehydratase small subunit: Dole_3158.
(3) 2-Methylmaleate => D-erythro-3-Methylmalate. 2-Methylmaleate + H2O <=> D-erythro-3-Methylmalate (R03898, EC 4.2.1.35). Catalysed by 3-isopropylmalate/(R)-2-methylmalate dehydratase large subunit: Dole_3159; 3-isopropylmalate/(R)-2-methylmalate dehydratase small subunit: Dole_3158.
(4) D-erythro-3-Methylmalate => 2-Oxobutanoate. 2-Oxobutanoate + CO2 + NADH + H+ <=> D-erythro-3-Methylmalate + NAD+ (R00994, EC 1.1.1.85). Catalysed by 3-isopropylmalate dehydrogenase: Dole_2219.

## Formaldehyde assimilation, ribulose monophosphate pathway (module M00345, partly present)
(1) D-Ribulose 5-phosphate + Formaldehyde <=> D-arabino-Hex-3-ulose 6-phosphate. Reaction R05338. No gene is listed for this step.
(2) D-arabino-Hex-3-ulose 6-phosphate <=> D-Fructose 6-phosphate. Reaction R05339. No gene is listed for this step.
(3) D-Fructose 6-phosphate <=> D-Fructose 1,6-bisphosphate. ATP + D-Fructose 6-phosphate <=> ADP + D-Fructose 1,6-bisphosphate (R00756, EC 2.7.1.11). Catalysed by 6-phosphofructokinase 1: Dole_2111; ATP-dependent phosphofructokinase / diphosphate-dependent phosphofructokinase: Dole_0860.
(4) D-Fructose 1,6-bisphosphate <=> D-Glyceraldehyde 3-phosphate. D-Fructose 1,6-bisphosphate <=> Glycerone phosphate + D-Glyceraldehyde 3-phosphate (R01068, EC 4.1.2.13). Catalysed by fructose-bisphosphate aldolase, class II: Dole_2284; fructose-bisphosphate aldolase / 2-amino-3,7-dideoxy-D-threo-hept-6-ulosonate synthase: Dole_1952, Dole_3187.

## Further reactions
  N-Succinyl-2-L-amino-6-oxoheptanedioate => N-Succinyl-LL-2,6-diaminoheptanedioate. N-Succinyl-LL-2,6-diaminoheptanedioate + 2-Oxoglutarate <=> N-Succinyl-2-L-amino-6-oxoheptanedioate + L-Glutamate (R04475, EC 2.6.1.17). Catalysed by acetylornithine/N-succinyldiaminopimelate aminotransferase: Dole_2493.
  L-Methionine => S-Adenosyl-L-methionine. Orthophosphate + Diphosphate + S-Adenosyl-L-methionine <=> ATP + L-Methionine + H2O (R00177, EC 2.5.1.6). Catalysed by S-adenosylmethionine synthetase: Dole_2850.
  Prephenate => Phenylpyruvate. Prephenate <=> Phenylpyruvate + H2O + CO2 (R01373, EC 4.2.1.51). Catalysed by chorismate mutase / prephenate dehydratase: Dole_1950, Dole_2583.
  Phenylpyruvate => L-Phenylalanine. L-Phenylalanine + 2-Oxoglutarate <=> Phenylpyruvate + L-Glutamate (R00694, EC 2.6.1.1, 2.6.1.9). Catalysed by histidinol-phosphate aminotransferase: Dole_1983; aspartate aminotransferase: Dole_0081.
  L-Arogenate => L-Phenylalanine. L-Arogenate <=> L-Phenylalanine + H2O + CO2 (R00691, EC 4.2.1.51). Catalysed by chorismate mutase / prephenate dehydratase: Dole_1950, Dole_2583.
  D-Ribose 5-phosphate => 5-Phospho-alpha-D-ribose 1-diphosphate. ATP + D-Ribose 5-phosphate <=> AMP + 5-Phospho-alpha-D-ribose 1-diphosphate (R01049, EC 2.7.6.1). Catalysed by ribose-phosphate pyrophosphokinase: Dole_2817.
  L-Aspartate 4-semialdehyde => L-2,4-Diaminobutanoate. L-Glutamate + L-Aspartate 4-semialdehyde <=> 2-Oxoglutarate + L-2,4-Diaminobutanoate (R06977, EC 2.6.1.76). Catalysed by diaminobutyrate-2-oxoglutarate transaminase: Dole_0961.
  Pyruvate => Oxaloacetate. ATP + Pyruvate + HCO3- <=> ADP + Orthophosphate + Oxaloacetate (R00344, EC 6.4.1.1). Catalysed by pyruvate carboxylase subunit B: Dole_0075.
  3-Methyl-2-oxobutanoic acid => alpha-Isopropylmalate. alpha-Isopropylmalate + CoA <=> Acetyl-CoA + 3-Methyl-2-oxobutanoic acid + H2O (R01213, EC 2.3.3.13). Catalysed by 2-isopropylmalate synthase: Dole_2040, Dole_2041.
  alpha-Isopropylmalate => (2R,3S)-3-Isopropylmalate. (2R,3S)-3-Isopropylmalate <=> alpha-Isopropylmalate (R10170, EC 4.2.1.33). Catalysed by 3-isopropylmalate/(R)-2-methylmalate dehydratase large subunit: Dole_3159; 3-isopropylmalate/(R)-2-methylmalate dehydratase small subunit: Dole_3158.
  (2R,3S)-3-Isopropylmalate => 4-Methyl-2-oxopentanoate. (2R,3S)-3-Isopropylmalate + NAD+ <=> 4-Methyl-2-oxopentanoate + CO2 + NADH + H+ (R10052, EC 1.1.1.85). Catalysed by 3-isopropylmalate dehydrogenase: Dole_2219.
  L-Aspartate <=> Oxaloacetate. L-Aspartate + 2-Oxoglutarate <=> Oxaloacetate + L-Glutamate (R00355, EC 2.6.1.1). Catalysed by aspartate aminotransferase: Dole_0081.
  L-Aspartate => L-Asparagine. ATP + L-Aspartate + L-Glutamine + H2O <=> AMP + Diphosphate + L-Asparagine + L-Glutamate (R00578, EC 6.3.5.4). Catalysed by asparagine synthase (glutamine-hydrolysing): Dole_1107, Dole_1462.
  L-Glutamate => L-Glutamine. ATP + L-Glutamate + Ammonia <=> ADP + Orthophosphate + L-Glutamine (R00253, EC 6.3.1.2). Catalysed by glutamine synthetase: Dole_2272, Dole_2273.
  L-Glutamine => L-Glutamate. 2 L-Glutamate + NADP+ <=> L-Glutamine + 2-Oxoglutarate + NADPH + H+ (R00114, EC 1.4.1.13). Catalysed by glutamate synthase (NADPH) large chain: Dole_2275; glutamate synthase (NADPH) small chain: Dole_0317.
  Glycine <=> L-Serine. 5,10-Methylenetetrahydrofolate + Glycine + H2O <=> Tetrahydrofolate + L-Serine (R00945, EC 2.1.2.1). Catalysed by glycine hydroxymethyltransferase: Dole_2082.
  (S)-1-Pyrroline-5-carboxylate => L-Proline. L-Proline + NAD+ <=> (S)-1-Pyrroline-5-carboxylate + NADH + H+ (R01248, EC 1.5.1.2). Catalysed by pyrroline-5-carboxylate reductase: Dole_0129.
  L-Histidinol => L-Histidine. L-Histidinol + 2 NAD+ + H2O <=> L-Histidine + 2 NADH + 2 H+ (R01158, EC 1.1.1.23). Catalysed by histidinol dehydrogenase: Dole_3222.
  L-Leucine <=> 4-Methyl-2-oxopentanoate. L-Leucine + 2-Oxoglutarate <=> 4-Methyl-2-oxopentanoate + L-Glutamate (R01090, EC 2.6.1.42). Catalysed by branched-chain amino acid aminotransferase: Dole_2663.

## Modules complete in this genome
  Lysine biosynthesis, DAP aminotransferase pathway, aspartate => lysine (M00527)
  Valine/isoleucine biosynthesis, pyruvate => valine / 2-oxobutanoate => isoleucine (M00019)
  Serine biosynthesis, glycerate-3P => serine (M00020)
  Tryptophan biosynthesis, chorismate => tryptophan (M00023)
  Ornithine biosynthesis, glutamate => ornithine (M00028)
  Ectoine biosynthesis, aspartate => ectoine (M00033)
  Citrate cycle, first carbon oxidation, oxaloacetate => 2-oxoglutarate (M00010)
  Glycolysis, core module involving three-carbon compounds (M00002)
  PRPP biosynthesis, ribose-5P => PRPP (M00005)
  Pentose phosphate pathway, non-oxidative phase, fructose-6P => ribose-5P (M00007)
  Proline biosynthesis, glutamate => proline (M00015)
  Threonine biosynthesis, aspartate => homoserine => threonine (M00018)
  Leucine biosynthesis, 2-oxoisovalerate => 2-oxoisocaproate (M00432)
  Arginine biosynthesis, ornithine => arginine (M00844)
